Phosphatidylethanolamine Biosynthesis PE(18:0/20:4(6E,8Z,11Z,14Z)-OH(5S)) (SMP0127252)

Organism: Homo sapiens
Category: Metabolite Pathway / Metabolic

Description
Phosphatidylethanolamines (PE) are a class of phospholipids that incorporate a phosphoric acid headgroup into a diacylglycerol backbone. They are the second most abundant phospholipid in eukaryotic cell membranes, and contrary to phosphatidylcholine, it is concentrated with phosphatidylserine in the cell membrane's inner leaflet. In Homo sapiens, there exist two phosphatidylethanolamine biosynthesis pathways. In the visualization, all enzymes that are dark green in colour are membrane-localized. The first pathway synthesizes phosphatidylethanolamine from ethanolamine via the Kennedy pathway. First, the cytosol-localized enzyme choline/ethanolamine kinase catalyzes the conversion of choline into phosphocholine. Second, choline-phosphate cytidylyltransferase, localized to the endoplasmic reticulum membrane, catalyzes the conversion of phosphocholine to CDP-choline. Last, choline/ethanolaminephosphotransferase catalyzes phosphatidylcholine biosynthesis from CDP-choline. It requires either magnesium or manganese ions as cofactors. Phosphatidylethanolamine is also synthesized from phosphatidylserine at the mitochondrial inner membrane by phosphatidylserine decarboxylase. Phosphatidylserine, itself, is synthesized using a base-exchange reaction with phosphatidylcholine. This reaction is catalyzed by phosphatidylserine synthase which is located in the endoplasmic reticulum membrane.

Proteins
Choline/ethanolamine kinase (CHKB, Q9Y259); Ethanolamine-phosphate cytidylyltransferase (PCYT2, Q99447); PhosphatidylSerine SYnthase; Choline/EthanolaminePhosphoTransferase

Genes in the diagram
CHKA, PTDSS1, PISD, CEPT1

Metabolites
Adenosine diphosphate; Adenosine triphosphate; Carbon dioxide; CDP-ethanolamine; Choline; Cytidine monophosphate; Cytidine triphosphate; Ethanolamine; Hydrogen Ion; L-Serine; O-Phosphoethanolamine; Phosphatidylcholine; Pyrophosphate

Reactions among these elements
1. Ethanolamine + Adenosine triphosphate => O-Phosphoethanolamine + Adenosine diphosphate + Hydrogen Ion; enzyme: Choline/ethanolamine kinase (CHKA)
2. Cytidine triphosphate + O-Phosphoethanolamine => Pyrophosphate + CDP-ethanolamine; enzyme: Ethanolamine-phosphate cytidylyltransferase (PCYT2)

References
PMID 22791820, PMID 10893425, PMID 19915674, PMID 1618328, PMID 16554811, PMID 15489334, PMID 9083101, PMID 14702039